# Pyruvate metabolism - Sinorhizobium fredii USDA 257
KEGG pathway sfd00620
Organism: Sinorhizobium fredii USDA 257 (Prokaryotes > Bacteria > Alphaproteobacteria > Sinorhizobium)
Derived from the reference map by orthology, which does not show that the pathway is active here.
Class: Metabolism > Carbohydrate metabolism

## Pyruvate oxidation, pyruvate => acetyl-CoA (module M00307, complete in this genome)
1. Pyruvate + Thiamin diphosphate => 2-(alpha-Hydroxyethyl)thiamine diphosphate. Pyruvate + Thiamin diphosphate <=> 2-(alpha-Hydroxyethyl)thiamine diphosphate + CO2 (R00014, EC 1.2.4.1). Catalysed by pyruvate dehydrogenase E1 component subunit alpha: pdhA1 (USDA257_c19150), pdhA2 (USDA257_c34810); pyruvate dehydrogenase E1 component subunit beta: pdhB (USDA257_c34820).
2. 2-(alpha-Hydroxyethyl)thiamine diphosphate + Enzyme N6-(lipoyl)lysine <=> [Dihydrolipoyllysine-residue acetyltransferase] S-acetyldihydrolipoyllysine + Thiamin diphosphate (R03270, EC 1.2.4.1). Catalysed by pyruvate dehydrogenase E1 component subunit alpha: pdhA1, pdhA2; pyruvate dehydrogenase E1 component subunit beta: pdhB.
3. [Dihydrolipoyllysine-residue acetyltransferase] S-acetyldihydrolipoyllysine <=> Acetyl-CoA + Enzyme N6-(dihydrolipoyl)lysine. Acetyl-CoA + Enzyme N6-(dihydrolipoyl)lysine <=> CoA + [Dihydrolipoyllysine-residue acetyltransferase] S-acetyldihydrolipoyllysine (R02569, EC 2.3.1.12). Catalysed by pyruvate dehydrogenase E2 component (dihydrolipoyllysine-residue acetyltransferase): acoC1 (USDA257_c17940), acoC2 (USDA257_c18040), acoC3 (USDA257_c18140), pdhC1 (USDA257_c18880), pdhC2 (USDA257_c34830).
* Alternative to steps 1-3: Pyruvate => Acetyl-CoA. Pyruvate + CoA + NAD+ <=> Acetyl-CoA + CO2 + NADH + H+ (R00209, EC 1.2.1.104). Catalysed by pyruvate dehydrogenase E1 component subunit alpha: pdhA1, pdhA2; pyruvate dehydrogenase E1 component subunit beta: pdhB; dihydrolipoyl dehydrogenase: lpdA1 (USDA257_c18870), lpd3 (USDA257_c31420), lpdA2 (USDA257_c34860), lpdV (USDA257_c54080), lpd (USDA257_c55720); pyruvate dehydrogenase E2 component (dihydrolipoyllysine-residue acetyltransferase): acoC1, acoC2, acoC3, pdhC1, pdhC2.
4. Enzyme N6-(dihydrolipoyl)lysine <=> Enzyme N6-(lipoyl)lysine. Enzyme N6-(dihydrolipoyl)lysine + NAD+ <=> Enzyme N6-(lipoyl)lysine + NADH + H+ (R07618, EC 1.8.1.4). Catalysed by dihydrolipoyl dehydrogenase: lpdA1, lpd3, lpdA2, lpdV, lpd.

## Phosphate acetyltransferase-acetate kinase pathway, acetyl-CoA => acetate (module M00579, complete in this genome)
1. Acetyl-CoA <=> Acetyl phosphate. Acetyl-CoA + Orthophosphate <=> CoA + Acetyl phosphate (R00230, EC 2.3.1.8). Catalysed by phosphate acetyltransferase: pta (USDA257_c10530).
2. Acetyl phosphate <=> Acetate. ATP + Acetate <=> ADP + Acetyl phosphate (R00315, EC 2.7.2.1). Catalysed by acetate kinase: ackA1 (USDA257_c10540), ackA2 (USDA257_c39670).

## CAM (Crassulacean acid metabolism), light (module M00169, complete in this genome)
1. (S)-Malate <=> Pyruvate + CO2. (S)-Malate + NADP+ <=> Pyruvate + CO2 + NADPH + H+ (R00216, EC 1.1.1.40). Catalysed by malate dehydrogenase (oxaloacetate-decarboxylating)(NADP+): tme (USDA257_c00310), dme (USDA257_c41130).
2. Pyruvate <=> Phosphoenolpyruvate. ATP + Pyruvate + Orthophosphate <=> AMP + Phosphoenolpyruvate + Diphosphate (R00206, EC 2.7.9.1). Catalysed by pyruvate, orthophosphate dikinase: ppdK (USDA257_c06580).

## Further reactions
* Oxaloacetate <=> (S)-Malate. (S)-Malate + NAD+ <=> Oxaloacetate + NADH + H+ (R00342, EC 1.1.1.37). Catalysed by malate dehydrogenase: mdh2 (USDA257_c55800).
* Phosphoenolpyruvate => Pyruvate. ATP + Pyruvate <=> ADP + Phosphoenolpyruvate (R00200, EC 2.7.1.40). Catalysed by pyruvate kinase: pyk (USDA257_c52570).
* Acetyl phosphate => Acetate. Acetyl phosphate + H2O <=> Acetate + Orthophosphate (R00317, EC 3.6.1.7). Catalysed by acylphosphatase: acyP (USDA257_c16100).
* Acetate <=> Acetyl adenylate. ATP + Acetate <=> Diphosphate + Acetyl adenylate (R00316, EC 6.2.1.1). Catalysed by acetyl-CoA synthetase: ytcI (USDA257_c50400), acsA2 (USDA257_c58430).
* Acetyl adenylate <=> Acetyl-CoA. Acetyl adenylate + CoA <=> AMP + Acetyl-CoA (R00236, EC 6.2.1.1). Catalysed by acetyl-CoA synthetase: ytcI, acsA2.
* Acetyl-CoA => Acetoacetyl-CoA. 2 Acetyl-CoA <=> CoA + Acetoacetyl-CoA (R00238, EC 2.3.1.9). Catalysed by acetyl-CoA C-acetyltransferase: fadA (USDA257_c01480), vraB (USDA257_c06000), thlA (USDA257_c20120), atoB (USDA257_c54090), phbA (USDA257_c57130).
* Acetyl-CoA => (S)-Malate. (S)-Malate + CoA <=> Acetyl-CoA + H2O + Glyoxylate (R00472, EC 2.3.3.9). Catalysed by malate synthase: glcB (USDA257_c59250).
* Pyruvate => Oxaloacetate. ATP + Pyruvate + HCO3- <=> ADP + Orthophosphate + Oxaloacetate (R00344, EC 6.4.1.1). Catalysed by pyruvate carboxylase: pyc (USDA257_c57930).
* Acetyl-CoA => Malonyl-CoA. ATP + Acetyl-CoA + HCO3- <=> ADP + Orthophosphate + Malonyl-CoA (R00742, EC 6.4.1.2). Catalysed by acetyl-CoA carboxylase, biotin carboxylase subunit: accC (USDA257_c33570); acetyl-CoA carboxylase carboxyl transferase subunit alpha: accA (USDA257_c50880); acetyl-CoA carboxylase carboxyl transferase subunit beta: accD (USDA257_c58920); acetyl-CoA carboxylase biotin carboxyl carrier protein: accB (USDA257_c33580); acetyl-CoA/propionyl-CoA/long-chain acyl-CoA carboxylase, biotin carboxylase, biotin carboxyl carrier protein: bccA1 (USDA257_c17430), bccA2 (USDA257_c17780), bccA3 (USDA257_c25160).
* Acetyl-CoA <=> Acetate. Acetyl-CoA + Propanoate <=> Acetate + Propanoyl-CoA (R00928, EC 2.8.3.1). Catalysed by propionate CoA-transferase: ydiF1 (USDA257_c58190).
* Acetyl-CoA => alpha-Isopropylmalate. alpha-Isopropylmalate + CoA <=> Acetyl-CoA + 3-Methyl-2-oxobutanoic acid + H2O (R01213, EC 2.3.3.13). Catalysed by 2-isopropylmalate synthase: USDA257_c08400, leuA (USDA257_c47090).
* (R)-Lactate => Pyruvate. (R)-Lactate + 2 Ferricytochrome c <=> Pyruvate + 2 Ferrocytochrome c + 2 H+ (R00197, EC 1.1.2.4). Catalysed by D-lactate dehydrogenase (cytochrome): glcD6 (USDA257_c44560).
* Oxaloacetate <=> Phosphoenolpyruvate. ATP + Oxaloacetate <=> ADP + Phosphoenolpyruvate + CO2 (R00341, EC 4.1.1.49). Catalysed by phosphoenolpyruvate carboxykinase (ATP): pckA (USDA257_c59080).
* Phosphoenolpyruvate => Pyruvate. Nucleoside triphosphate + Pyruvate <=> NDP + Phosphoenolpyruvate (R02320, EC 2.7.1.40). Catalysed by pyruvate kinase: pyk.
* (S)-Malate <=> Fumarate. (S)-Malate <=> Fumarate + H2O (R01082, EC 4.2.1.2). Catalysed by fumarate hydratase, class II: fumC (USDA257_c41330).
* (S)-Lactate => Pyruvate. (S)-Lactate + 2 Ferricytochrome c <=> Pyruvate + 2 Ferrocytochrome c + 2 H+ (R00196, EC 1.1.2.3). Catalysed by L-lactate dehydrogenase (cytochrome): lldD (USDA257_c47530).
* Ethanol <=> Acetaldehyde. Ethanol + NADP+ <=> Acetaldehyde + NADPH + H+ (R00746, EC 1.1.1.2). Catalysed by alcohol dehydrogenase (NADP+): adhC2 (USDA257_c50970).
* Acetaldehyde <=> Acetate. Acetaldehyde + NAD+ + H2O <=> Acetate + NADH + H+ (R00710, EC 1.2.1.3). Catalysed by aldehyde dehydrogenase (NAD+): dhaS1 (USDA257_c10000), USDA257_c20490, dhaS4 (USDA257_c29990), USDA257_c49670.
* Acetaldehyde <=> Acetate. Acetaldehyde + NADP+ + H2O <=> Acetate + NADPH + H+ (R00711, EC 1.2.1.-). Catalysed by aldehyde dehydrogenase: acoD (USDA257_c46810).
* Ethanol <=> Acetaldehyde. Ethanol + NAD+ <=> Acetaldehyde + NADH + H+ (R00754, EC 1.1.1.1). Catalysed by alcohol dehydrogenase: adhT (USDA257_c06990); S-(hydroxymethyl)glutathione dehydrogenase / alcohol dehydrogenase: adhI1 (USDA257_c26150), adhI2 (USDA257_c30920), adhI3 (USDA257_c54280); alcohol dehydrogenase, propanol-preferring: adhT (USDA257_c06990), adhA (USDA257_c38320).
* (R)-S-Lactoylglutathione => (R)-Lactate. (R)-S-Lactoylglutathione + H2O <=> Glutathione + (R)-Lactate (R01736, EC 3.1.2.6). Catalysed by hydroxyacylglutathione hydrolase: ycbL (USDA257_c46610).
* (R)-Lactaldehyde <=> Methylglyoxal. (R)-Lactaldehyde + NAD+ <=> Methylglyoxal + NADH + H+ (R02527, EC 1.1.1.79). Catalysed by glyoxylate/hydroxypyruvate reductase: ghrA1 (USDA257_c30050), ghrA2 (USDA257_c59790).
* (R)-S-Lactoylglutathione <=> Methylglyoxal. (R)-S-Lactoylglutathione <=> Glutathione + Methylglyoxal (R02530, EC 4.4.1.5). Catalysed by lactoylglutathione lyase: gloA (USDA257_c36170).
* Ethanol <=> Acetaldehyde. Ethanol + 2 Ferricytochrome c <=> 2 Ferrocytochrome c + Acetaldehyde + 2 H+ (R05198, EC 1.1.2.8). Catalysed by alcohol dehydrogenase (cytochrome c): exaA (USDA257_c26010).

## Compounds on the reference map, across all species
Pyruvate; Acetyl-CoA; Acetate; Oxaloacetate; Succinate; Formate; Thiamin diphosphate; Phosphoenolpyruvate; Malonyl-CoA; Acetaldehyde; Fumarate; (S)-Malate; (S)-Lactate; Acetyl phosphate; (R)-Lactate; Acetoacetyl-CoA; (S)-Lactaldehyde; Ethanol; Methylglyoxal; (R)-Lactaldehyde; (R)-2-Hydroxybutane-1,2,4-tricarboxylate; (R)-2-Ethylmalate; alpha-Isopropylmalate; Acetylenedicarboxylate; (R)-S-Lactoylglutathione; 2-Hydroxyethylenedicarboxylate; 2-(alpha-Hydroxyethyl)thiamine diphosphate; Acetyl adenylate; 2-Propylmalate; Enzyme N6-(lipoyl)lysine; Enzyme N6-(dihydrolipoyl)lysine; [Dihydrolipoyllysine-residue acetyltransferase] S-acetyldihydrolipoyllysine

## Modules complete in this genome
* Phosphate acetyltransferase-acetate kinase pathway, acetyl-CoA => acetate (M00579)
* Pyruvate oxidation, pyruvate => acetyl-CoA (M00307)
* CAM (Crassulacean acid metabolism), light (M00169)

## Related pathways
* Glycolysis / Gluconeogenesis; Citrate cycle (TCA cycle); Fatty acid biosynthesis; Alanine, aspartate and glutamate metabolism; Glycine, serine and threonine metabolism; Valine, leucine and isoleucine biosynthesis; Lysine biosynthesis; Glyoxylate and dicarboxylate metabolism; Propanoate metabolism; Butanoate metabolism; Nicotinate and nicotinamide metabolism
